# Glutathione metabolism - Acinetobacter baumannii ACICU
KEGG pathway abc00480
Organism: Acinetobacter baumannii ACICU (Prokaryotes > Bacteria > other Gammaproteobacteria > Acinetobacter)
The steps and any description are KEGG's general ones. This genome's genes are matched to them by orthology.
Class: Metabolism > Metabolism of other amino acids

## Glutathione biosynthesis, glutamate => glutathione (module M00118, complete in this genome)
1) L-Glutamate => gamma-L-Glutamyl-L-cysteine. ATP + L-Glutamate + L-Cysteine <=> ADP + Orthophosphate + gamma-L-Glutamyl-L-cysteine (R00894, EC 6.3.2.2). Catalysed by glutamate---cysteine ligase: ACICU_03565.
2) gamma-L-Glutamyl-L-cysteine => Glutathione. ATP + gamma-L-Glutamyl-L-cysteine + Glycine <=> ADP + Orthophosphate + Glutathione (R00497, EC 6.3.2.3). Catalysed by glutathione synthase: ACICU_03535.

## Further reactions
5-Oxoproline => L-Glutamate. ATP + 5-Oxoproline + 2 H2O <=> ADP + Orthophosphate + L-Glutamate (R00251, EC 3.5.2.9). Catalysed by 5-oxoprolinase (ATP-hydrolysing) subunit A: ACICU_01267.
Glutathione => Glutathione disulfide. Hydrogen peroxide + 2 Glutathione <=> Glutathione disulfide + 2 H2O (R00274, EC 1.11.1.9). Catalysed by glutathione peroxidase: ACICU_00182, ACICU_01508.
Glutathione => Cys-Gly + L-Glutamate. Glutathione + H2O <=> Cys-Gly + L-Glutamate (R00494, EC 3.4.19.13). Catalysed by gamma-glutamyltranspeptidase / glutathione hydrolase: ACICU_00861.
Cys-Gly => Glycine + L-Cysteine. Cys-Gly + H2O <=> L-Cysteine + Glycine (R00899, EC 3.4.11.1, 3.4.11.2, 3.4.13.-). Catalysed by leucyl aminopeptidase: ACICU_00252; aminopeptidase N: ACICU_02288; dipeptidase D: ACICU_02472.
Glutathione + L-Amino acid => (5-L-Glutamyl)-L-amino acid + Cys-Gly. Glutathione + L-Amino acid <=> Cys-Gly + (5-L-Glutamyl)-L-amino acid (R01262, EC 2.3.2.2). Catalysed by gamma-glutamyltranspeptidase / glutathione hydrolase: ACICU_00861.
RX + Glutathione => R-S-Glutathione. RX + Glutathione <=> Halide + R-S-Glutathione (R03522, EC 2.5.1.18). Catalysed by glutathione S-transferase: ACICU_01174, ACICU_00414, ACICU_01529, ACICU_02287, ACICU_01177, ACICU_03137, ACICU_03661, ACICU_00161, ACICU_01452.
R-S-Glutathione => R-S-Cysteinylglycine + L-Glutamate. R-S-Glutathione + H2O <=> R-S-Cysteinylglycine + L-Glutamate (R03916, EC 2.3.2.2). Catalysed by gamma-glutamyltranspeptidase / glutathione hydrolase: ACICU_00861.
R-S-Cysteinylglycine => S-Substituted L-cysteine + Glycine. R-S-Cysteinylglycine + H2O <=> S-Substituted L-cysteine + Glycine (R04951, EC 3.4.11.1, 3.4.11.2, 3.4.13.-). Catalysed by leucyl aminopeptidase: ACICU_00252; aminopeptidase N: ACICU_02288; dipeptidase D: ACICU_02472.
NADP+ => NADPH. Isocitrate + NADP+ <=> 2-Oxoglutarate + CO2 + NADPH + H+ (R00267, EC 1.1.1.42). Catalysed by isocitrate dehydrogenase: ACICU_02687, ACICU_02689.

## Modules complete in this genome
Glutathione biosynthesis, glutamate => glutathione (M00118)
